Pentose and glucuronate interconversions in Salmonella enterica subsp enterica serovar Agona str 05 O 06
Subsystem of AGORA2 Salmonella enterica subsp enterica serovar Agona str 05 O 06, a genome-scale metabolic model of Salmonella enterica subsp enterica serovar Agona str 05 O 06, version 2.01. It holds 28 reactions and 52 genes.

reaction | equation | compartment | EC | gene rule | PMID
arabinose-5-phosphate isomerase | D-ribulose 5-phosphate(2-) ⇌ D-Arabinose 5-phosphate | cytosol | 5.3.1.13 | SA05_RS11670 or (SA05_RS28870 or SA05_RS08170) | -
altronate hydrolase | D-Altronate → 2-Dehydro-3-deoxy-D-gluconate + Water | cytosol | 4.2.1.7 | SA05_RS09920 | -
2-dehydro-3-deoxygluconokinase | 2-Dehydro-3-deoxy-D-gluconate + ATP → 2-Dehydro-3-deoxy-D-gluconate 6-phosphate + ADP + proton | cytosol | 2.7.1.178, 2.7.1.45 | SA05_RS28205 | -
2-deoxy-D-gluconate 3-dehydrogenase | 2-Dehydro-3-deoxy-D-gluconate + Nicotinamide adenine dinucleotide ⇌ 2,5-Diketo-3-deoxy-D-gluconate + proton + Nicotinamide adenine dinucleotide - reduced | cytosol | - | WP_000602491.1 or SA05_RS08165 | -
L-arabinose isomerase | L-arabinose ⇌ L-Ribulose | cytosol | 5.3.1.4 | (WP_000151705.1 or SA05_RS08985) or (SA05_RS18220 or WP_001170625.1 or SA05_RS19025 or SA05_RS16735 or SA05_RS16630) | -
2-deoxy-D-gluconate 3-dehydrogenase | 2-Deoxy-D-gluconate + Nicotinamide adenine dinucleotide ⇌ 3-Dehydro-2-deoxy-D-gluconate + proton + Nicotinamide adenine dinucleotide - reduced | cytosol | - | WP_000602491.1 or SA05_RS08165 | -
D ribose aldose ketose isomerase | D-ribose ⇌ D-ribulose | cytosol | - | SA05_RS14805 | -
L-Galactono-1,4-lactone:oxygen 3-oxidoreductase | L-Galactono-1,4-lactone + O2 ⇌ L-ascorbate + Hydrogen peroxide + proton | cytosol | - | WP_000853982.1 | -
D-Gluconate:NAD+ 5-oxidoreductase | D-gluconate + Nicotinamide adenine dinucleotide ⇌ 5-Dehydro-D-gluconate + proton + Nicotinamide adenine dinucleotide - reduced | cytosol | - | WP_000998688.1 or WP_000125688.1 | -
D-Galactono-1,4-lactone hydroxyacylhydrolase | gamma-D-Galactonolactone + Water ⇌ D-Galactonate + proton | cytosol | - | WP_000560527.1 | -
ATP:D-galacturonate 1-phosphotransferase | ATP + D-Galacturonate ⇌ ADP + D-Galacturonate 1-phosphate | cytosol | - | WP_000132082.1 | -
glucuronate isomerase (D-glucuronate) | D-glucuronate ⇌ D-Fructuronate | cytosol | 5.3.1.12 | WP_000190182.1 or SA05_RS21400 | -
Mannonate oxidoreductase | D-Mannonate + Nicotinamide adenine dinucleotide ⇌ D-Fructuronate + proton + Nicotinamide adenine dinucleotide - reduced | cytosol | 1.1.1.57 | (SA05_RS21395 or SA05_RS08480 or SA05_RS15900 or WP_001181241.1) or (WP_000437132.1 or WP_000379532.1) | -
glucuronate isomerase (D-galacturonate) | D-Galacturonate ⇌ D-Tagaturonate | cytosol | 5.3.1.12 | SA05_RS21400 or WP_000190182.1 | -
3-keto-L-gulonate 6-phosphate decarboxylase | 3-keto-L-gulonate-6-phosphate + proton → Carbon dioxide + L-Xylulose 5-phosphate | cytosol | 4.1.1.85 | SA05_RS25595 | -
L-ribulose-5-phosphate 3-epimerase | L-Ribulose 5-phosphate ⇌ L-Xylulose 5-phosphate | cytosol | 5.1.3.22, 5.-.-.- | 1265678.3.3879_38.peg or 1265678.3.4135_37.peg | -
lacaldehyde reductase (R-propane-1,2-diol forming) | proton + (R)-lactaldehyde + Nicotinamide adenine dinucleotide - reduced ⇌ (R)-propane-1,2-diol + Nicotinamide adenine dinucleotide | cytosol | 1.1.1.77 | WP_000013562.1 or WP_000009261.1 or SA05_RS07950 | -
Lacaldehyde reductase (R-propane-1,2-diol forming), NADPH | proton + (R)-lactaldehyde + Nicotinamide adenine dinucleotide phosphate - reduced ⇌ (R)-propane-1,2-diol + Nicotinamide adenine dinucleotide phosphate | cytosol | 1.1.1.21 | SA05_RS16895 | -
D-mannonate hydrolyase | D-Mannonate → 2-Dehydro-3-deoxy-D-gluconate + Water | cytosol | 4.2.1.8 | SA05_RS21390 or WP_000815487.1 | -
ATP:D-ribulose-5-phosphate 1-phosphotransferase | ATP + D-ribulose 5-phosphate(2-) ⇌ ADP + proton + D-Ribulose 1,5-bisphosphate | cytosol | 2.7.1.19 | WP_001274690.1 or SA05_RS20915 | -
L-ribulose-phosphate 4-epimerase | L-Ribulose 5-phosphate ⇌ D-xylulose 5-phosphate(2-) | cytosol | 5.1.3.4 | WP_000893168.1 or WP_000888680.1 or SA05_RS08980 | -
Rhamnulokinase | ATP + L-xylulose ⇌ ADP + proton + L-Xylulose 1-phosphate | cytosol | 2.7.1.5 | SA05_RS18100 or WP_000143953.1 | -
UDP galactose:undecaprenyl-phosphate galactose phosphotransferase | Undecaprenyl phosphate + UDP-D-galactose(2-) ⇌ alpha-D-Galactosyl-diphosphoundecaprenol + UMP | cytosol | - | SA05_RS16745 | -
UDP-glucose 4,6-hydro-lyase (UDP-4-dehydro-6-deoxy-D-glucose-forming) | UDPglucose ⇌ Water + UDP-4-dehydro-6-deoxy-D-glucose | cytosol | - | SA05_RS21390 or WP_000815487.1 | -
UDPglucoseNAD+ oxidoreductase | Water + 2 Nicotinamide adenine dinucleotide + UDPglucose ⇌ 3 proton + 2 Nicotinamide adenine dinucleotide - reduced + UDP-D-glucuronate | cytosol | 1.1.1.22 | SA05_RS16755 or WP_000704825.1 | -
xylose isomerase | aldehydo-D-xylose ⇌ D-xylulose | cytosol | 5.3.1.5 | (WP_001149561.1 or SA05_RS12080) or (SA05_RS18675 or WP_000790027.1) | -
3-Dehydro-L-gulonate:NAD+ 2-oxidoreductase | 3-dehydro-L-gulonate + Nicotinamide adenine dinucleotide phosphate ⇌ (4R,5S)-4,5,6-trihydroxy-2,3-dioxohexanoate + proton + Nicotinamide adenine dinucleotide phosphate - reduced | cytosol | 1.1.1.130 | SA05_RS12045 or SA05_RS12045 | -
2,3 dioxo-L-gulonate reductase | (4R,5S)-4,5,6-trihydroxy-2,3-dioxohexanoate + proton + Nicotinamide adenine dinucleotide - reduced → 3-dehydro-L-gulonate + Nicotinamide adenine dinucleotide | cytosol | 1.1.1.- | SA05_RS12045 or SA05_RS12045 | -